One subsystem of Klebsiella_variicola_Metacyc (JunGeng/Microbiota-D3), a genome-scale metabolic model of Klebsiella variicola: 3 reactions and 4 genes.

1. [acyl carrier protein] S-malonyltransferase
   Holo-malonate-decarboxylases + malonyl-CoA => CoA + Malonate-Decarboxylases-Malonyl-Form  (system)
   Genes: WP_023340079.1

2. malonate decarboxylase malonyl-[acp] decarboxylase, EC 4.1.1.87
   Malonate-Decarboxylases-Malonyl-Form + H+ => CO2 + Malonate-Decarboxylases-Acetyl-Form  (system)
   Genes: WP_012968318.1 or WP_040968476.1

3. acetyl-[acyl-carrier protein]:malonate [acyl-carrier protein] transferase;malonate decarboxylase acetyl-[acp]:malonate-[acp] transferase, EC 2.3.1.187
   malonate + Malonate-Decarboxylases-Acetyl-Form => acetate + Malonate-Decarboxylases-Malonyl-Form  (system)
   Genes: WP_008805031.1

Genes: WP_012968318.1, WP_040968476.1, WP_023340079.1, WP_008805031.1

Subsystem: malonate degradation I (biotin-independent)